Empty model structure (CompBtBs/COBRAxy), a genome-scale metabolic model of an organism or community that the file does not name: subsystems with one or two reactions

['Glycolysis', 'Pentose phosphate pathway']
- DHAPc <=> GAPc in the cytosol. Triose-phosphate isomerase (EC 5.3.1.1), encoded by TPI1.

['Lactic acid fermentation']
- Hc + NADHc + pyruvatec <=> lactatec + NADc in the cytosol. LDH (EC 1.1.1.27), encoded by LDHB or LDHA or UEVLD or LDHC or LDHAL6A or LDHAL6B.

['Carbon metabolism']
- citratec <=> isocitratec in the cytosol. cACO (EC 4.2.1.3), encoded by ACO1.
- isocitratec + NADPc <=> AKGc + CO2c + NADPHc in the cytosol. IDH1 (EC 1.1.1.42), encoded by IDH1.

['Alternative Krebs cycle']
- citratem [mitochondrium] + Hm [mitochondrium] + malatec [cytosol] <=> citratec [cytosol] + Hc [cytosol] + malatem [mitochondrium]. SLC25A1, encoded by SLC25A1.

['Pi transport']
- Hc [cytosol] + Pic [cytosol] => Hm [mitochondrium] + Pim [mitochondrium]. SLC25A2, encoded by SLC25A3.

['ATP transport ']
- ADPc [cytosol] + ATPm [mitochondrium] => ADPm [mitochondrium] + ATPc [cytosol]. ANT (EC 2.7.4.6), encoded by SLC25A5 or SLC25A4 or SLC25A6.

['Fumarate transport']
- fumaratec [cytosol] + Pim [mitochondrium] <=> fumaratem [mitochondrium] + Pic [cytosol]. SLC25A10, encoded by SLC25A10.

['CO2 transport']
- CO2c [cytosol] <=> CO2m [mitochondrium]. TransportCO2, no gene assigned.
- CO2c [cytosol] => CO2x [extracellular]. ExCO2, no gene assigned.

['GDP transport']
- GDPc [cytosol] + GTPm [mitochondrium] <=> GDPm [mitochondrium] + GTPc [cytosol]. GNT, encoded by SLC25A6.

['NAD metabolism']
- Hc [cytosol] + NADHm [mitochondrium] + NADPm [mitochondrium] => Hm [mitochondrium] + NADm [mitochondrium] + NADPHm [mitochondrium]. NNT (EC 1.6.1.2, 1.6.1.5), encoded by NNT.

['Water transport']
- H2Ox [extracellular] <=> H2Oc [cytosol]. ExH2O, encoded by AQP8 or MIP or AQP5 or AQP2 or AQP4 or AQP1.
- H2Oc [cytosol] <=> H2Om [mitochondrium]. AQP8, encoded by AQP8.

['Miscellaneous']
- CO2c + H2Oc => Hc + HCO3c in the cytosol. cCA (EC 4.2.1.1), encoded by CA12 or CA2 or CA9 or CA14 or CA6 or CA1 or CA3 or CA4 or CA7 or CA13.
- CO2m + H2Om => Hm + HCO3m in the mitochondrium. mCA (EC 4.2.1.1), encoded by CA5B or CA5A.

['Glutamate metabolism']
- glutamatem + H2Om + NADm => AKGm + Hm + NADHm + NH3m in the mitochondrium. GLUDnadh (EC 1.4.1.2, 1.4.1.3, 1.4.1.4), encoded by GLUD1 or GLUD2.
- AKGm + Hm + NADPHm + NH3m <=> glutamatem + H2Om + NADPm in the mitochondrium. GLUDnadph (EC 1.4.1.13, 1.4.1.3, 1.4.1.4), encoded by GLUD1 or GLUD2.

['FAD transport']
- FADm [mitochondrium] + FADH2c [cytosol] <=> FADc [cytosol] + FADH2m [mitochondrium]. TransportFAD, no gene assigned.

['Cysteine and methionine metabolism']
- 4methylthio2oxobutanoicacidc + glutaminec + 2 Hc => glutamatec + methioninec in the cytosol. MetSynthesis, no gene assigned.
- 4methylthio2oxobutanoicacidc + glutamatec => AKGc + methioninec in the cytosol. TAT (EC 2.6.1.5, 2.6.1.57), no gene assigned.

['Leucine mitochondrial transport']
- leucinec [cytosol] => leucinem [mitochondrium]. TransportLeu, no gene assigned.

['Valine mitochondrial transport']
- valinec [cytosol] => valinem [mitochondrium]. TransportVal, no gene assigned.

['Biomass reaction']
- 0.505626 alaninec + 0.35926 argininec + 0.279425 asparaginec + 0.352607 aspartatec + 20.7045 ATPc + 0.020401 cholesterolc + 0.039036 CTPc + 0.046571 cysteinec + 0.013183 dATPc + 0.009442 dCTPc + 0.009898 dGTPc + 0.013091 dTTPc + 0.275194 glucose6phosphatec + 0.325996 glutaminec + 0.385872 glutamatec + 0.538891 glycinec + 0.036117 GTPc + 20.6508 H2Oc + 0.271039 palmitatec + 0.126406 histidinec + 0.286078 isoleucinec + 0.545544 leucinec + 0.592114 lysinec + 0.153018 methioninec + 0.259466 phenylalaninec + 0.412484 prolinec + 0.392525 serinec + 0.31269 threoninec + 0.013306 tryptophanc + 0.159671 tyrosinec + 0.053446 UTPc + 0.352607 valinec => biomassc + 20.6508 ADPc + 20.6508 Hc + 20.6508 Pic in the cytosol. Biomass, no gene assigned.
- biomassc [cytosol] => biomassx [extracellular]. DmBiomass, no gene assigned.

['O2 transport']
- O2x [extracellular] => O2c [cytosol]. uptakeO2, no gene assigned.

['5,6,7,8-Tetrahydrobiopterin transport']
- tetrahydrobiopterinx [extracellular] => tetrahydrobiopterinc [cytosol]. ExTetrahydrobiopterinc, no gene assigned.

['Glutathione synthesis ']
- GSHx [extracellular] => GSHc [cytosol]. ExGSH, no gene assigned.
- GSSGm [mitochondrium] => GSSGx [extracellular]. DmGSSG, no gene assigned.

['Lactate acid fermentation']
- lactatec [cytosol] <=> lactatex [extracellular]. DmLact, encoded by SLC16A8 or SLC16A7 or SLC16A3 or SLC16A1 or SLC5A8.

['Arginine biosynthesis']
- putrescinec [cytosol] <=> putrescinex [extracellular]. DmPutrescine, no gene assigned.

['Biopterin pathway']
- dihydrobiopterinc [cytosol] => dihydrobiopterinx [extracellular]. ExDihydrobiopterinc, encoded by SLC29A1 or SLC29A2.

['2-oxocarboxylic exchange']
- 2oxobutyratec [cytosol] => 2oxobutyratex [extracellular]. Dm2oxobutyrate, no gene assigned.

['Transport of Phenyl Lactate']
- Hc [cytosol] <=> Hx [extracellular]. ExH, no gene assigned.

['ATP maintenance']
- ATPc + H2Oc => ADPc + Hc + Pic in the cytosol. ATPmaintenance (EC 3.6.1.15, 3.6.1.3, 3.6.1.5), no gene assigned.

['Butanoate metabolism']
- crotonylCoAm + H2Om => 3hydroxybutanoylCoAm in the mitochondrium. ECOAH1m (EC 4.2.1.55), encoded by ECHDC2.

['Cholesterol metabolism']
- acetoAcCoAm + acetylCoAm + H2Om => CoAm + Hm + HMGCoAm in the mitochondrium. mHMGCS (EC 2.3.3.10), encoded by HMGCS2.
- acetoAcCoAm + CoAm => 2 acetylCoAm in the mitochondrium. mACAT_backward (EC 2.3.1.9), encoded by ACAT1 or (HADHA and HADHB).

['Taurine and hypotaurine metabolism']
- cysteinec + O2c => 3sulfinoalaninec + 2 Hc in the cytosol. CDO1 (EC 1.13.11.20), encoded by CDO1.

['Sodium-sulfite co-transport']
- sulfitec [cytosol] <=> sulfitex [extracellular]. ExSulfitec, no gene assigned.

['Sulfite transport']
- sulfitem [mitochondrium] <=> sulfitex [extracellular]. ExSulfitem, no gene assigned.

['Phenylanine metabolism']
- O2c + phenylalaninec + tetrahydrobiopterinc => dihydrobiopterinc + H2Oc + tyrosinec in the cytosol. L-Phenylalanine,tetrahydrobiopterin:oxygen oxidoreductase (4-hydroxylating), encoded by PAH.

['PropionilCOA transport']
- propCoAc [cytosol] => propCoAm [mitochondrium]. TransportPropCoA, no gene assigned.

['Glycerophospholipid metabolism']
- DHAPc + Hc + NADHc => glycerol3Pc + NADc in the cytosol. G3PD1 (EC 1.1.1.8, 1.1.1.94), encoded by GPD1.

['β-Alanine transport']
- bAlac [cytosol] => bAla [extracellular]. Transport_ala_B_c_e, no gene assigned.

['Thymid transport']
- Thymidine [extracellular] => Thymidine [cytosol]. Thymd Transport, encoded by SLC29A1 or SLC29A2.

['Transport reaction']
- Acetic acid [cytosol] + Hc [cytosol] <=> Acetate [mitochondrium] + Hm [mitochondrium]. Acetate mitochondrial transport via proton symport, no gene assigned.

['Pyruvate decarboxylase']
- H2O2m + pyruvatem => Acetate + CO2m + H2Om in the mitochondrium. Oxidative decarboxylation of pyruvate facilitated by ROS, no gene assigned.